Pathway: Vitamin B6 metabolism - Janthinobacterium sp. Marseille
KEGG pathway mms00750
Organism: Janthinobacterium sp. Marseille (Prokaryotes > Bacteria > Betaproteobacteria > Janthinobacterium)
Derived from the reference map by orthology, which does not show that the pathway is active here.
Only part of this genome's gene assignments is listed here.
Class: Metabolism > Metabolism of cofactors and vitamins

Pyridoxal phosphate biosynthesis, erythrose-4P => pyridoxal-P (module M00124, partly present):
1. D-Erythrose 4-phosphate <=> 4-Phospho-D-erythronate. Reaction R01825.
2. 4-Phospho-D-erythronate <=> 2-Oxo-3-hydroxy-4-phosphobutanoate. Reaction R04210.
3. 2-Oxo-3-hydroxy-4-phosphobutanoate <=> O-Phospho-4-hydroxy-L-threonine. O-Phospho-4-hydroxy-L-threonine + 2-Oxoglutarate <=> 2-Oxo-3-hydroxy-4-phosphobutanoate + L-Glutamate (R05085, EC 2.6.1.52). Catalysed by phosphoserine aminotransferase: serC (mma_2674).
4. O-Phospho-4-hydroxy-L-threonine => 2-Amino-3-oxo-4-phosphonooxybutyrate. O-Phospho-4-hydroxy-L-threonine + NAD+ <=> 2-Amino-3-oxo-4-phosphonooxybutyrate + NADH + H+ (R05681, EC 1.1.1.262). Catalysed by 4-hydroxythreonine-4-phosphate dehydrogenase: pdxA (mma_0419).
5. 2-Amino-3-oxo-4-phosphonooxybutyrate => 3-Amino-2-oxopropyl phosphate. 2-Amino-3-oxo-4-phosphonooxybutyrate <=> 3-Amino-2-oxopropyl phosphate + CO2 (R07406, EC 1.1.1.262). Catalysed by 4-hydroxythreonine-4-phosphate dehydrogenase: pdxA.
6. 3-Amino-2-oxopropyl phosphate => Pyridoxine phosphate. 3-Amino-2-oxopropyl phosphate + 1-Deoxy-D-xylulose 5-phosphate <=> Pyridoxine phosphate + Orthophosphate + 2 H2O (R05838, EC 2.6.99.2). Catalysed by pyridoxine 5-phosphate synthase: pdxJ (mma_1373).
7. Pyridoxine phosphate => Pyridoxal phosphate. Pyridoxine phosphate + Oxygen <=> Hydrogen peroxide + Pyridoxal phosphate (R00278, EC 1.4.3.5). Catalysed by pyridoxamine 5'-phosphate oxidase: pdxH (mma_2836).

Further reactions:
  O-Phospho-4-hydroxy-L-threonine => 4-Hydroxy-L-threonine. O-Phospho-4-hydroxy-L-threonine + H2O <=> 4-Hydroxy-L-threonine + Orthophosphate (R05086, EC 4.2.3.1). Catalysed by threonine synthase: thrC (mma_1313).
  Pyridoxine <=> Pyridoxal. Pyridoxine + Oxygen <=> Pyridoxal + Hydrogen peroxide (R01711, EC 1.4.3.5). Catalysed by pyridoxamine 5'-phosphate oxidase: pdxH.
  Pyridoxamine phosphate => Pyridoxal phosphate. Pyridoxamine phosphate + H2O + Oxygen <=> Pyridoxal phosphate + Ammonia + Hydrogen peroxide (R00277, EC 1.4.3.5). Catalysed by pyridoxamine 5'-phosphate oxidase: pdxH.
  Pyridoxamine <=> Pyridoxal. Pyridoxamine + H2O + Oxygen <=> Pyridoxal + Ammonia + Hydrogen peroxide (R01710, EC 1.4.3.5). Catalysed by pyridoxamine 5'-phosphate oxidase: pdxH.
